AGORA2 Klebsiella sp M5al: Vitamin B12 metabolism
Organism: Klebsiella sp M5al
26 reactions and 19 genes.
Reactions are grouped by the subsystem they have in other AGORA2 strains.

1. Cobinamide adenyltransferase (CBIAT), EC 2.5.1.17
   ATP + Cobinamide + proton <-> Adenosyl cobinamide + triphosphate(5-)  (cytoplasm)
   Genes: Klebsiella_sp_M5al__.RAST.CDS.1648 or Klebsiella_sp_M5al__.RAST.CDS.2338

2. Adenosyl cobinamide kinase (ADOCBIK), EC 2.7.1.156
   Adenosyl cobinamide + ATP -> Adenosyl cobinamide phosphate + ADP + proton  (cytoplasm)
   Genes: Klebsiella_sp_M5al__.RAST.CDS.3755 or Klebsiella_sp_M5al__.RAST.CDS.4599

3. Adenosyl cobinamide phosphate guanyltransferase (ACBIPGT), EC 2.7.1.156
   Adenosyl cobinamide phosphate + GTP + proton -> Adenosine-GDP-cobinamide + Diphosphate  (cytoplasm)
   Genes: Klebsiella_sp_M5al__.RAST.CDS.4599 or Klebsiella_sp_M5al__.RAST.CDS.3755

4. Adenosylcobalamin 5-phosphate synthase (ADOCBLS), EC 3.1.3.73
   Adenosine-GDP-cobinamide + N1-(alpha-D-ribosyl)-5,6-dimethylbenzimidazole -> Adenosylcobalamin + GMP + proton  (cytoplasm)
   Genes: Klebsiella_sp_M5al__.RAST.CDS.3754

5. Adenosyl cobinamide kinase (GTP) (ADOCBIK2), EC 2.7.1.156
   Adenosyl cobinamide + GTP -> Adenosyl cobinamide phosphate + GDP + proton  (cytoplasm)
   Genes: Klebsiella_sp_M5al__.RAST.CDS.4599 or Klebsiella_sp_M5al__.RAST.CDS.3755

6. NADH cobIIalamin oxidoreductase (CBL2D), EC 1.16.1.4
   2 Cob(I)alamin + proton + Nicotinamide adenine dinucleotide <-> 2 Cob(II)alamin + Nicotinamide adenine dinucleotide - reduced  (cytoplasm)
   Genes: Klebsiella_sp_M5al__.RAST.CDS.4636

7. precorrin-8X methylmutase (CPC8MM), EC 5.4.1.2
   cobalt-precorrin 8 <-> Cobyrinate  (cytoplasm)
   Genes: Klebsiella_sp_M5al__.RAST.CDS.4614

8. Oxygen Independent coproporphyrinogen-III oxidase (CPPPGO2), EC 1.3.99.22
   2 S-Adenosyl-L-methionine + Coproporphyrinogen III -> 2 Carbon dioxide + 2 5-Deoxyadenosine + 2 L-methionine + Protoporphyrinogen IX  (cytoplasm)
   Genes: Klebsiella_sp_M5al__.RAST.CDS.72

9. protoporphyrinogen oxidase (anaerobic) (PPPGO3), EC 1.3.3.4
   3 Fumarate + Protoporphyrinogen IX -> Protoporphyrin + 3 Succinate  (cytoplasm)
   Genes: Klebsiella_sp_M5al__.RAST.CDS.261

10. cob(I)yrinic acid a,c-diamide adenosyltransferase (CYRDAAT), EC 2.5.1.17
   ATP + Cob(I)yrinate a,c diamide + proton -> Adenosyl cobyrinate diamide + triphosphate(5-)  (cytoplasm)
   Genes: Klebsiella_sp_M5al__.RAST.CDS.1648 or Klebsiella_sp_M5al__.RAST.CDS.2338

11. adenosylcobyric acid synthase (glutamine-hydrolysing) (ADCYRS), EC 6.3.5.10
   Adenosyl cobyrinate diamide + 4 ATP + 4 L-glutamine + 4 Water -> adenosyl-cobyric acid + 4 ADP + 4 L-glutamate + 4 proton + 4 hydrogenphosphate  (cytoplasm)
   Genes: Klebsiella_sp_M5al__.RAST.CDS.4600

12. adenosylcobinamide-phosphate synthase (ADCPS1), EC 6.3.1.10
   adenosyl-cobyric acid + 1-Aminopropan-2-ol + ATP -> Adenosyl cobinamide + ADP + proton + hydrogenphosphate  (cytoplasm)
   Genes: Klebsiella_sp_M5al__.RAST.CDS.4615

13. adenosylcobinamide-phosphate synthase (ADCPS2), EC 6.3.1.10
   adenosyl-cobyric acid + D-1-Aminopropan-2-ol O-phosphate + ATP -> Adenosyl cobinamide phosphate + ADP + proton + hydrogenphosphate  (cytoplasm)
   Genes: Klebsiella_sp_M5al__.RAST.CDS.4615

14. precorrin-3B C17-methyltransferase (PC17M), EC 2.1.1.131
   S-Adenosyl-L-methionine + Precorrin 3B -> S-Adenosyl-L-homocysteine + 3 proton + Precorrin 4  (cytoplasm)
   Genes: Klebsiella_sp_M5al__.RAST.CDS.4608

15. S adenosyl L methionine precorrin 1 C methyltransferase (P1CM)
   S-Adenosyl-L-methionine + Precorrin 1 <-> S-Adenosyl-L-homocysteine + dihydrosirohydrochlorin  (cytoplasm)
   Genes: Klebsiella_sp_M5al__.RAST.CDS.5200 or Klebsiella_sp_M5al__.RAST.CDS.4540

16. S adenosyl L methionine uroporphyrinogen III C methyltransferase (UPP3MT3)
   S-Adenosyl-L-methionine + Uroporphyrinogen III <-> S-Adenosyl-L-homocysteine + proton + Precorrin 1  (cytoplasm)
   Genes: Klebsiella_sp_M5al__.RAST.CDS.5200 or Klebsiella_sp_M5al__.RAST.CDS.4540

17. precorrin-2 C20-methyltransferase (PC20M), EC 2.1.1.130
   S-Adenosyl-L-methionine + dihydrosirohydrochlorin -> S-Adenosyl-L-homocysteine + proton + Precorrin 3 A  (cytoplasm)
   Genes: Klebsiella_sp_M5al__.RAST.CDS.4605

18. precorrin-4 C11-methyltransferase (PC11M), EC 2.1.1.133
   S-Adenosyl-L-methionine + Precorrin 4 -> S-Adenosyl-L-homocysteine + proton + Precorrin 5  (cytoplasm)
   Genes: Klebsiella_sp_M5al__.RAST.CDS.4610

19. precorrin-8X methylmutase (PC8XM), EC 5.4.1.2
   proton + Precorrin 8 -> Hydrogenobyrinate  (cytoplasm)
   Genes: Klebsiella_sp_M5al__.RAST.CDS.4614

20. alpha-ribazole 5-phosphate phosphatase (RZ5PP), EC 3.1.3.-
   N1-(5-Phospho-alpha-D-ribosyl)-5,6-dimethylbenzimidazole + Water -> hydrogenphosphate + N1-(alpha-D-ribosyl)-5,6-dimethylbenzimidazole  (cytoplasm)
   Genes: Klebsiella_sp_M5al__.RAST.CDS.1577

21. sirohydrochlorin cobaltochelatase, irreversible (SHCHCC2), EC 4.99.1.3
   Co2+ + sirohydrochlorin -> cobalt-precorrin 2 + proton  (cytoplasm)
   Genes: Klebsiella_sp_M5al__.RAST.CDS.4606

22. precorrin-2 C20-methyltransferase (CPC2MT), EC 2.1.1.130
   S-Adenosyl-L-methionine + cobalt-precorrin 2 -> S-Adenosyl-L-homocysteine + cobalt-precorrin 3 + proton  (cytoplasm)
   Genes: Klebsiella_sp_M5al__.RAST.CDS.4605

23. precorrin-3B C17-methyltransferase (CPC3MT), EC 2.1.1.131
   S-Adenosyl-L-methionine + cobalt-precorrin 3 -> S-Adenosyl-L-homocysteine + cobalt-precorrin 4  (cytoplasm)
   Genes: Klebsiella_sp_M5al__.RAST.CDS.4608

24. precorrin-4 C11-methyltransferase (CPC4MT), EC 2.1.1.133
   S-Adenosyl-L-methionine + cobalt-precorrin 4 -> S-Adenosyl-L-homocysteine + cobalt-precorrin 5 + proton  (cytoplasm)
   Genes: Klebsiella_sp_M5al__.RAST.CDS.4610

25. sirohydrochlorin ferrochelatase (SHCHF), EC 2.1.1.107, 1.3.1.76, 4.99.1.4
   Fe2+ + sirohydrochlorin -> 3 proton + Siroheme  (cytoplasm)
   Genes: Klebsiella_sp_M5al__.RAST.CDS.5200 or Klebsiella_sp_M5al__.RAST.CDS.4540 or Klebsiella_sp_M5al__.RAST.CDS.4606

26. threonine-phosphate decarboxylase (THRPD), EC 4.1.1.81
   proton + L-Threonine O-3-phosphate -> D-1-Aminopropan-2-ol O-phosphate + Carbon dioxide  (cytoplasm)
   Genes: Klebsiella_sp_M5al__.RAST.CDS.4642

Genes: Klebsiella_sp_M5al__.RAST.CDS.4599, Klebsiella_sp_M5al__.RAST.CDS.3755, Klebsiella_sp_M5al__.RAST.CDS.4615, Klebsiella_sp_M5al__.RAST.CDS.4600, Klebsiella_sp_M5al__.RAST.CDS.3754, Klebsiella_sp_M5al__.RAST.CDS.1648, Klebsiella_sp_M5al__.RAST.CDS.2338, Klebsiella_sp_M5al__.RAST.CDS.4636, Klebsiella_sp_M5al__.RAST.CDS.4605, Klebsiella_sp_M5al__.RAST.CDS.4608, Klebsiella_sp_M5al__.RAST.CDS.4610, Klebsiella_sp_M5al__.RAST.CDS.4614, Klebsiella_sp_M5al__.RAST.CDS.72, Klebsiella_sp_M5al__.RAST.CDS.5200, Klebsiella_sp_M5al__.RAST.CDS.4540, Klebsiella_sp_M5al__.RAST.CDS.261, Klebsiella_sp_M5al__.RAST.CDS.1577, Klebsiella_sp_M5al__.RAST.CDS.4606, Klebsiella_sp_M5al__.RAST.CDS.4642